# Cardiolipin Biosynthesis CL(i-13:0/i-16:0/a-21:0/a-25:0)[rac] (SMP0569543)

Organism: Bos taurus
Category: Metabolite Pathway / Metabolic
Propagated by homology from SMP0443864

## Summary
Cardiolipin (CL) is an important component of the inner mitochondrial membrane where it constitutes about 20% of the total lipid composition. It is essential for the optimal function of numerous enzymes that are involved in mitochondrial energy metabolism (Wikipedia). Cardiolipin biosynthesis occurs mainly in the mitochondria, but there also exists an alternative synthesis route for CDP-diacylglycerol that takes place in the endoplasmic reticulum. This second route may supplement this pathway. All membrane-localized enzymes are coloured dark green in the image. First, dihydroxyacetone phosphate (or glycerone phosphate) from glycolysis is used by the cytosolic enzyme glycerol-3-phosphate dehydrogenase [NAD(+)] to synthesize sn-glycerol 3-phosphate. Second, the mitochondrial outer membrane enzyme glycerol-3-phosphate acyltransferase esterifies an acyl-group to the sn-1 position of sn-glycerol 3-phosphate to form 1-acyl-sn-glycerol 3-phosphate (lysophosphatidic acid or LPA). Third, the enzyme 1-acyl-sn-glycerol-3-phosphate acyltransferase converts LPA into phosphatidic acid (PA or 1,2-diacyl-sn-glycerol 3-phosphate) by esterifying an acyl-group to the sn-2 position of the glycerol backbone. PA is then transferred to the inner mitochondrial membrane to continue cardiolipin synthesis. Fourth, magnesium-dependent phosphatidate cytidylyltransferase catalyzes the conversion of PA into CDP-diacylglycerol. Fifth, CDP-diacylglycerol--glycerol-3-phosphate 3-phosphatidyltransferase synthesizes phosphatidylglycerophosphate (PGP). Sixth, phosphatidylglycerophosphatase and protein-tyrosine phosphatase dephosphorylates PGP to form phosphatidylglycerol (PG). Last, cardiolipin synthase catalyzes the synthesis of cardiolipin by transferring a phosphatidyl group from a second CDP-diacylglycerol to PG. It requires a divalent metal cation cofactor.

## Reactions among these elements
1. Dihydroxyacetone phosphate + NADH => Glycerol 3-phosphate + NAD; catalysed by Glycerol-3-phosphate dehydrogenase [NAD(+)], cytoplasmic (GPD1)
2. Isotridecanoyl-CoA + Glycerol 3-phosphate => Coenzyme A + LysoPA(i-13:0/0:0); catalysed by Glycerol-3-phosphate acyltransferase
3. LysoPA(i-13:0/0:0) + Isohexadecanoyl-CoA => PA(i-13:0/i-16:0) + Coenzyme A; catalysed by 1-Acyl-sn-glycerol-3-phosphate acyltransferase epsilon
4. Cytidine triphosphate + PA(i-13:0/i-16:0) => Pyrophosphate + CDP-DG(i-13:0/i-16:0); catalysed by Phosphatidate cytidylyltransferase 2
5. CDP-DG(i-13:0/i-16:0) + Glycerol 3-phosphate => PGP(i-13:0/i-16:0) + Cytidine monophosphate; catalysed by CDP-diacylglycerol--glycerol-3-phosphate 3-phosphatidyltransferase, mitochondrial

## Proteins
Glycerol-3-phosphate dehydrogenase [NAD(+)], cytoplasmic (GPD1, Q5EA88); Glycerol-3-phosphate dehydrogenase [NAD(+)], cytoplasmic (GPD1, Q2HJE6); Phosphatidate cytidylyltransferase 2 (CDS2, A0JNC1); CDP-diacylglycerol--glycerol-3-phosphate 3-phosphatidyltransferase, mitochondrial (PGS1, Q2KJ28); Glycerol-3-phosphate acyltransferase; 1-Acyl-sn-glycerol-3-phosphate acyltransferase epsilon; Phosphatidylglycerophosphatase and protein-tyrosine phosphatase 1; Cardiolipin synthase

## Genes in the diagram
GPAM, AGPAT4, PTPMT1, CRLS1

## Metabolites
CDP-DG(a-21:0/a-25:0); CDP-DG(i-13:0/i-16:0); Coenzyme A; Cytidine monophosphate; Cytidine triphosphate; Dihydroxyacetone phosphate; Glycerol 3-phosphate; Hydrogen Ion; Isohexadecanoyl-CoA; Isotridecanoyl-CoA; LysoPA(i-13:0/0:0); NAD; NADH; PA(i-13:0/i-16:0); PG(16:0/16:0); PGP(i-13:0/i-16:0); Phosphate; Pyrophosphate; Water

## References
PMID 16305752, PMID 16276094, PMID 19393038